Cardiolipin Biosynthesis CL(14:0/a-21:0/i-21:0/24:0) (SMP0202934, PW204627)

Organism: Homo sapiens
Category: Metabolite Pathway / Metabolic

Description:
Cardiolipin (CL) is an important component of the inner mitochondrial membrane where it constitutes about 20% of the total lipid composition. It is essential for the optimal function of numerous enzymes that are involved in mitochondrial energy metabolism (Wikipedia). Cardiolipin biosynthesis occurs mainly in the mitochondria, but there also exists an alternative synthesis route for CDP-diacylglycerol that takes place in the endoplasmic reticulum. This second route may supplement this pathway. All membrane-localized enzymes are coloured dark green in the image. First, dihydroxyacetone phosphate (or glycerone phosphate) from glycolysis is used by the cytosolic enzyme glycerol-3-phosphate dehydrogenase [NAD(+)] to synthesize sn-glycerol 3-phosphate. Second, the mitochondrial outer membrane enzyme glycerol-3-phosphate acyltransferase esterifies an acyl-group to the sn-1 position of sn-glycerol 3-phosphate to form 1-acyl-sn-glycerol 3-phosphate (lysophosphatidic acid or LPA). Third, the enzyme 1-acyl-sn-glycerol-3-phosphate acyltransferase converts LPA into phosphatidic acid (PA or 1,2-diacyl-sn-glycerol 3-phosphate) by esterifying an acyl-group to the sn-2 position of the glycerol backbone. PA is then transferred to the inner mitochondrial membrane to continue cardiolipin synthesis. Fourth, magnesium-dependent phosphatidate cytidylyltransferase catalyzes the conversion of PA into CDP-diacylglycerol. Fifth, CDP-diacylglycerol--glycerol-3-phosphate 3-phosphatidyltransferase synthesizes phosphatidylglycerophosphate (PGP). Sixth, phosphatidylglycerophosphatase and protein-tyrosine phosphatase dephosphorylates PGP to form phosphatidylglycerol (PG). Last, cardiolipin synthase catalyzes the synthesis of cardiolipin by transferring a phosphatidyl group from a second CDP-diacylglycerol to PG. It requires a divalent metal cation cofactor.

References:
PMID 16678169, PMID 21173190, PMID 22409430, PMID 16460752, PMID 24549054, PMID 7772607, PMID 14702039, PMID 17974005